One subsystem of SRR9205961.asm1 (Gibbons-Lab/2021_microbiome_course_data), a genome-scale metabolic model of an organism or community that the file does not name: 45 reactions and 28 genes.
The model file names no subsystems; reactions are grouped by the subsystem or pathway that their identifiers have in BiGG, VMH, KEGG or MetaCyc, so a group may be only a fragment of its pathway.

- (R)-3-Hydroxyoctanoyl-[acyl-carrier protein] → H2O + Trans-Oct-2-enoyl-[acyl-carrier protein] in the cytosol. 3-hydroxyacyl-[acyl-carrier-protein] dehydratase (n-C8:0) (EC 2.3.1.-, 2.3.1.85, 2.3.1.86, 4.2.1.58, 4.2.1.59, 4.2.1.61), encoded by k141_32_10.
- H+ + NADH + Trans-Oct-2-enoyl-[acyl-carrier protein] → NAD+ + Octanoyl-ACP (n-C8:0ACP) in the cytosol. Enoyl-[acyl-carrier-protein] reductase (NADH) (n-C8:0) (EC 2.3.1.-), encoded by k141_22_20.
- H2O + Octanoyl-ACP (n-C8:0ACP) → Acyl carrier protein + H+ + Octanoate (n-C8:0) in the cytosol. Fatty-acyl-ACP hydrolase (EC 3.1.2.21), no gene assigned.
- Acyl carrier protein + ATP + Tetradecenoate (n-C14:1) → AMP + Diphosphate + Cis-tetradec-7-enoyl-[acyl-carrier protein] (n-C14:1) in the cytosol. Acyl-[acyl-carrier-protein] synthetase  (n-C14:1) (EC 6.2.1.20), encoded by k141_10_32 or k141_22_53.
- Acyl carrier protein + ATP + Hexadecenoate (n-C16:1) → AMP + Cis-hexadec-9-enoyl-[acyl-carrier protein] (n-C16:1) + Diphosphate in the cytosol. Acyl-[acyl-carrier-protein] synthetase  (n-C16:1), encoded by k141_10_32 or k141_22_53.
- Acyl carrier protein + ATP + Dodecanoate (n-C12:0) → AMP + Dodecanoyl-ACP (n-C12:0ACP) + Diphosphate in the cytosol. Acyl-[acyl-carrier-protein] synthetase  (n-C12:0) (EC 6.2.1.), encoded by k141_10_32 or k141_22_53.
- Acyl carrier protein + ATP + Octanoate (n-C8:0) → AMP + Octanoyl-ACP (n-C8:0ACP) + Diphosphate in the cytosol. Acyl-[acyl-carrier-protein] synthetase  (n-C8:0) (EC 6.2.1.), encoded by k141_10_32 or k141_22_53.
- 2 D-Alanine + ATP ⇌ ADP + D-Alanyl-D-alanine + H+ + Phosphate in the cytosol. D-alanine-D-alanine ligase (reversible) (EC 6.3.2.4), encoded by k141_55_164 or k141_61_154.
- D-Alanyl-D-alanine + ATP + UDP-N-acetylmuramoyl-L-alanyl-D-gamma-glutamyl-meso-2,6-diaminopimelate → ADP + H+ + Phosphate + UDP-N-acetylmuramoyl-L-alanyl-D-glutamyl-meso-2,6-diaminopimeloyl-D-alanyl-D-alanine in the cytosol. UDP-N-acetylmuramoyl-L-alanyl-D-glutamyl-meso-2,6-diaminopimeloyl-D-alanyl-D-alanine synthetase (EC 6.3.2.10), encoded by k141_37_22.
- Undecaprenyl phosphate + UDP-N-acetylmuramoyl-L-alanyl-D-glutamyl-meso-2,6-diaminopimeloyl-D-alanyl-D-alanine → Undecaprenyl-diphospho-N-acetylmuramoyl-L-alanyl-D-glutamyl-meso-2,6-diaminopimeloyl-D-alanyl-D-alanine + UMP in the cytosol. Phospho-N-acetylmuramoyl-pentapeptide-transferase (meso-2,6-diaminopimelate) (EC 2.7.8.13), encoded by k141_42_79.
- UDP-N-acetyl-D-glucosamine + Undecaprenyl-diphospho-N-acetylmuramoyl-L-alanyl-D-glutamyl-meso-2,6-diaminopimeloyl-D-alanyl-D-alanine → H+ + Undecaprenyl-diphospho-N-acetylmuramoyl-(N-acetylglucosamine)-L-ala-D-glu-meso-2,6-diaminopimeloyl-D-ala-D-ala + UDP in the cytosol. UDP-N-acetylglucosamine-N-acetylmuramyl-(pentapeptide)pyrophosphoryl-undecaprenol N-acetylglucosamine transferase (EC 2.4.1.227), encoded by k141_61_214.
- ATP [cytosol] + CoA [cytosol] + Decanoate (n-C10:0) [periplasm] + H+ [periplasm] → AMP [cytosol] + Decanoyl-CoA (n-C10:0CoA) [cytosol] + H+ [cytosol] + Diphosphate [cytosol]. Fatty-acid-CoA ligase (decanoate transport via vectoral Co-A coupling), encoded by k141_10_32 or k141_1_173 or k141_55_73 or k141_65_59.
- Decanoyl-CoA (n-C10:0CoA) + H2O → CoA + Decanoate (n-C10:0) + H+ in the cytosol. Fatty-acid-CoA thioesterase (decanoate) (EC 3.1.2.2), no gene assigned.
- ATP [cytosol] + CoA [cytosol] + Dodecanoate (n-C12:0) [periplasm] + H+ [periplasm] → AMP [cytosol] + Dodecanoyl-CoA (n-C12:0CoA) [cytosol] + H+ [cytosol] + Diphosphate [cytosol]. Fatty-acid-CoA ligase (dodecanoate transport via vectoral Co-A coupling), encoded by k141_10_32 or k141_1_173 or k141_55_73 or k141_65_59.
- Dodecanoyl-CoA (n-C12:0CoA) + H2O → CoA + Dodecanoate (n-C12:0) + H+ in the cytosol. Fatty-acid-CoA thioesterase (dodecanoate) (EC 3.1.2.2), no gene assigned.
- ATP [cytosol] + CoA [cytosol] + H+ [periplasm] + Tetradecanoate (n-C14:0) [periplasm] → AMP [cytosol] + H+ [cytosol] + Diphosphate [cytosol] + Tetradecanoyl-CoA (n-C14:0CoA) [cytosol]. Fatty-acid-CoA ligase (tetradecanoate transport via vectoral Co-A coupling), encoded by k141_10_32 or k141_1_173 or k141_55_73 or k141_65_59.
- H2O + Tetradecanoyl-CoA (n-C14:0CoA) → CoA + H+ + Tetradecanoate (n-C14:0) in the cytosol. Fatty-acid-CoA thioesterase (tetradecanoate) (EC 3.1.2.2), no gene assigned.
- ATP [cytosol] + CoA [cytosol] + H+ [periplasm] + Tetradecenoate (n-C14:1) [periplasm] → AMP [cytosol] + H+ [cytosol] + Diphosphate [cytosol] + Tetradecenoyl-CoA (n-C14:1CoA) [cytosol]. Fatty-acid-CoA ligase (tetradecenoate transport via vectoral Co-A coupling), encoded by k141_10_32 or k141_1_173 or k141_55_73 or k141_65_59.
- H2O + Tetradecenoyl-CoA (n-C14:1CoA) → CoA + H+ + Tetradecenoate (n-C14:1) in the cytosol. Fatty-acid-CoA thioesterase (tetradecenoate), no gene assigned.
- ATP [cytosol] + CoA [cytosol] + H+ [periplasm] + Hexadecanoate (n-C16:0) [periplasm] → AMP [cytosol] + H+ [cytosol] + Palmitoyl-CoA (n-C16:0CoA) [cytosol] + Diphosphate [cytosol]. Fatty-acid-CoA ligase (hexadecanoate transport via vectoral Co-A coupling), encoded by k141_10_32 or k141_1_173 or k141_55_73 or k141_65_59.
- H2O + Palmitoyl-CoA (n-C16:0CoA) → CoA + H+ + Hexadecanoate (n-C16:0) in the cytosol. Fatty-acid-CoA thioesterase (hexadecanoate) (EC 3.1.2.2, 3.1.2.22), no gene assigned.
- ATP [cytosol] + CoA [cytosol] + H+ [periplasm] + Hexadecenoate (n-C16:1) [periplasm] → AMP [cytosol] + H+ [cytosol] + Hexadecenoyl-CoA (n-C16:1CoA) [cytosol] + Diphosphate [cytosol]. Fatty-acid-CoA ligase (hexadecenoate transport via vectoral Co-A coupling), encoded by k141_10_32 or k141_1_173 or k141_55_73 or k141_65_59.
- H2O + Hexadecenoyl-CoA (n-C16:1CoA) → CoA + H+ + Hexadecenoate (n-C16:1) in the cytosol. Fatty-acid-CoA thioesterase (hexadecenoate), no gene assigned.
- ATP [cytosol] + CoA [cytosol] + H+ [periplasm] + Octadecanoate (n-C18:0) [periplasm] → AMP [cytosol] + H+ [cytosol] + Diphosphate [cytosol] + Stearoyl-CoA (n-C18:0CoA) [cytosol]. Fatty-acid-CoA ligase (octadecanoate transport via vectoral Co-A coupling), encoded by k141_10_32 or k141_1_173 or k141_55_73 or k141_65_59.
- H2O + Stearoyl-CoA (n-C18:0CoA) → CoA + H+ + Octadecanoate (n-C18:0) in the cytosol. Fatty-acid-CoA thioesterase (octadecanoate) (EC 3.1.2.2), no gene assigned.
- ATP [cytosol] + CoA [cytosol] + H+ [periplasm] + Octadecenoate (n-C18:1) [periplasm] → AMP [cytosol] + H+ [cytosol] + Octadecenoyl-CoA (n-C18:1CoA) [cytosol] + Diphosphate [cytosol]. Fatty-acid-CoA ligase (octadecenoate transport via vectoral Co-A coupling), encoded by k141_10_32 or k141_1_173 or k141_55_73 or k141_65_59.
- H2O + Octadecenoyl-CoA (n-C18:1CoA) → CoA + H+ + Octadecenoate (n-C18:1) in the cytosol. Fatty-acid-CoA thioesterase (octadecenoate), no gene assigned.
- ATP [cytosol] + CoA [cytosol] + H+ [periplasm] + Hexanoate (n-C6:0) [periplasm] → AMP [cytosol] + H+ [cytosol] + Hexanoyl-CoA (n-C6:0CoA) [cytosol] + Diphosphate [cytosol]. Fatty-acid-CoA ligase (hexanoate transport via vectoral Co-A coupling), encoded by k141_10_32 or k141_1_173 or k141_55_73 or k141_65_59.
- H2O + Hexanoyl-CoA (n-C6:0CoA) → CoA + H+ + Hexanoate (n-C6:0) in the cytosol. Fatty-acid-CoA thioesterase (hexanoate), no gene assigned.
- ATP [cytosol] + CoA [cytosol] + H+ [periplasm] + Octanoate (n-C8:0) [periplasm] → AMP [cytosol] + H+ [cytosol] + Octanoyl-CoA (n-C8:0CoA) [cytosol] + Diphosphate [cytosol]. Fatty-acid-CoA ligase (octanoate transport via vectoral Co-A coupling), encoded by k141_10_32 or k141_1_173 or k141_55_73 or k141_65_59.
- Acetyl-CoA + D-Glucosamine 1-phosphate → N-Acetyl-D-glucosamine 1-phosphate + CoA + H+ in the cytosol. Glucosamine-1-phosphate N-acetyltransferase (EC 2.3.1.157, 2.3.1.4), encoded by k141_30_7.
- N-Acetyl-D-glucosamine 1-phosphate + H+ + UTP → Diphosphate + UDP-N-acetyl-D-glucosamine in the cytosol. UDP-N-acetylglucosamine diphosphorylase (EC 2.7.7.23), encoded by k141_30_7.
- Phosphoenolpyruvate + UDP-N-acetyl-D-glucosamine → Phosphate + UDP-N-acetyl-3-O-(1-carboxyvinyl)-D-glucosamine in the cytosol. UDP-N-acetylglucosamine 1-carboxyvinyltransferase (EC 2.5.1.7), encoded by k141_62_99.
- H+ + NADPH + UDP-N-acetyl-3-O-(1-carboxyvinyl)-D-glucosamine → NADP+ + UDP-N-acetylmuramate in the cytosol. UDP-N-acetylenolpyruvoylglucosamine reductase (EC 1.3.1.98), encoded by k141_49_58.
- L-Alanine + ATP + UDP-N-acetylmuramate → ADP + H+ + Phosphate + UDP-N-acetylmuramoyl-L-alanine in the cytosol. UDP-N-acetylmuramoyl-L-alanine synthetase (EC 6.3.2.8), encoded by k141_61_213.
- ATP + D-Glutamate + UDP-N-acetylmuramoyl-L-alanine → ADP + H+ + Phosphate + UDP-N-acetylmuramoyl-L-alanyl-D-glutamate in the cytosol. UDP-N-acetylmuramoyl-L-alanyl-D-glutamate synthetase (EC 6.3.2.9), encoded by k141_42_78.
- Meso-2,6-Diaminoheptanedioate + ATP + UDP-N-acetylmuramoyl-L-alanyl-D-glutamate → ADP + H+ + Phosphate + UDP-N-acetylmuramoyl-L-alanyl-D-gamma-glutamyl-meso-2,6-diaminopimelate in the cytosol. UDP-N-acetylmuramoyl-L-alanyl-D-glutamyl-meso-2,6-diaminopimelate synthetase (EC 6.3.2.13), encoded by k141_42_80.
- D-Glucose 1-phosphate + H+ + UTP → Diphosphate + UDPglucose in the cytosol. UTP-glucose-1-phosphate uridylyltransferase (irreversible) (EC 2.7.7.64, 2.7.7.9), encoded by k141_34_1.
- D-Fructose 6-phosphate + L-Glutamine → D-Glucosamine 6-phosphate + L-Glutamate in the cytosol. Glutamine-fructose-6-phosphate transaminase (EC 2.6.1.16), encoded by k141_55_18.
- D-Glucosamine 1-phosphate ⇌ D-Glucosamine 6-phosphate in the cytosol. Phosphoglucosamine mutase (EC 5.4.2.10), encoded by k141_55_188 or k141_55_22.
- D-Glutamate ⇌ L-Glutamate in the cytosol. Glutamate racemase (EC 5.1.1.3), encoded by k141_66_95.
- GDP + H+ + D-Mannose 1-phosphate → GDP-D-mannose + Phosphate in the cytosol. Mannose-1-phosphate guanylyltransferase (GDP) (EC 2.7.7.22), encoded by k141_34_1 or k141_37_24.
- H2O + 1D-myo-Inositol 1-phosphate → Myo-Inositol + Phosphate in the cytosol. Myo-inositol 1-phosphatase (EC 3.1.3.25), encoded by k141_55_19 or k141_9_34.
- H2O + Undecaprenyl diphosphate → H+ + Phosphate + Undecaprenyl phosphate in the cytosol. Undecaprenyl-diphosphatase, encoded by k141_61_199 or k141_61_94.
- H2O + Undecaprenyl diphosphate → H+ + Phosphate + Undecaprenyl phosphate in the extracellular space. Undecaprenyl-diphosphatase (periplasm), encoded by k141_61_199.

Genes: k141_32_10, k141_10_32, k141_22_53, k141_55_164, k141_61_154, k141_22_20, k141_1_173, k141_55_73, k141_65_59, k141_30_7, k141_34_1, k141_55_18, k141_66_95, k141_37_24, k141_55_19, k141_9_34, k141_42_79, k141_55_188, k141_55_22, k141_42_80, k141_62_99, k141_61_214, k141_42_78, k141_61_213, k141_49_58, k141_61_199, k141_61_94, k141_37_22

Subsystem: Cell Envelope Biosynthesis